Cardiolipin Biosynthesis CL(16:0/18:1(11Z)/18:1(11Z)/18:1(11Z)) (SMP0011745, PW012603)

Organism: Saccharomyces cerevisiae
Category: Metabolite Pathway / Metabolic

Description:
The biosynthesis of cardiolipin (CL) begins in the endoplasmic reticulum. Glycerone phosphate interacts with an NADPH resulting in the release of NADP and glycerol 3-phosphate. Glycerol 3-phosphate reacts with glycerol-3-phosphate O-acyltransferase resulting in the release of 1-acyl-sn-glycerol 3-phosphate (lysophosphatidic acid or LysoPA). The resulting compound reacts with an acyl-CoA via lysophosphatidate acyltransferase, resulting in the release of a phosphatidic acid (PA or 1,2-diacyl-sn-glycerol 3-phosphate). Phosphatidic acid is transported to the mitochondrial outer membrane. Once in, it gets transported into the mitochondrial inner membrane. The phosphatidic acid reacts with cytidine triphosphate through a phosphatidate cytidyltransferase resulting in the release of a CDP-diacylglycerol (CDP-DG). The resulting compound reacts with a glycerol 3-phosphate through a CDP-diacylglycerol-glycerol-3-phosphate 3-phosphatidyltransferase resulting in the release of cytidine monophosphate and phosphatidylglycerophosphate (PGP). PGP reacts with phosphatidylglycerophosphatase GEP4 resulting in the release of phosphatidylglycerol (PG). PG reacts with a CDP-DG through a cardiolipin synthase resulting in the release of CL and cytidine monophosphate. Cardiolipin remodelling begins with the removal of an acyl chain to form 1-monolysocardiolipin (1-MLCL) via the lipase Cld1p. This is followed by the enzyme Taz1p transferring an acyl chain from a phospholipid (e.g. phosphatidylcholine) to reform cardiolipin.

Proteins:
Glycerol-3-phosphate O-acyltransferase 2 (GPT2, P36148); Glycerol-3-phosphate O-acyltransferase 1 (SCT1, P32784); acyl-CoA:lyso-phospholipid acyltransferase (ALE1, Q08548); Probable 1-acyl-sn-glycerol-3-phosphate acyltransferase (SLC1, P33333); Lipase 4 (TGL4, P36165); Lysophosphatidic acid:oleoyl-CoA acyltransferase 1 (LOA1, Q06508); Lipase 5 (TGL5, Q12043); CDP-diacylglycerol--glycerol-3-phosphate 3-phosphatidyltransferase (PGS1, P25578); Phosphatidate cytidylyltransferase, mitochondrial (TAM41, P53230); Phosphatidylglycerophosphatase GEP4, mitochondrial (GEP4, P38812); Protein UPS1, mitochondrial (UPS1, Q05776); Mitochondrial distribution and morphology protein 34 (MDM34, P53083); Phosphatidate cytidylyltransferase (CDS1, P38221); Mitochondrial distribution and morphology protein 35 (MDM35, O60200); Maintenance of mitochondrial morphology protein 1 (MMM1, P41800); Mitochondrial distribution and morphology protein 10 (MDM10, P18409); Mitochondrial distribution and morphology protein 12 (MDM12, Q92328); Cardiolipin synthase (CMP-forming) (CRD1, Q07560); lipase Cldp1 (CENPK1137D_3078, N1P9W4); transacylase Taz1p (CENPK1137D_1833, N1NWI7)

Metabolites:
(2E)-Hexadecenoyl-CoA; 1-MLCL(0:0/16:0/16:0/16:0); 1-palmitoylglycerol 3-phosphate; 2-MLCL(16:0/16:0/16:0/0:0); CDP-DG(16:0/18:1(11Z)); CDP-DG(18:1(11Z)/18:1(11Z)); CL(16:0/18:1(11Z)/18:1(11Z)/18:1(11Z)); Coenzyme A; Cytidine monophosphate; Cytidine triphosphate; Glycerol 3-phosphate; Glycerone phosphate; Hydrogen Ion; NADP; NADPH; PA(16:0/18:1(11Z)); PG(16:0/18:1(11Z)); PGP(16:0/18:1(11Z)); Palmityl-CoA; Phosphate; Pyrophosphate; Water

Steps:
1. Hydrogen Ion + Glycerone phosphate + NADPH => NADP + Glycerol 3-phosphate
2. (2E)-Hexadecenoyl-CoA + Glycerol 3-phosphate => Coenzyme A + 1-palmitoylglycerol 3-phosphate; catalyst: Glycerol-3-phosphate O-acyltransferase (GPT2, SCT1)
3. Palmityl-CoA + 1-palmitoylglycerol 3-phosphate => Coenzyme A + PA(16:0/18:1(11Z)); catalyst: oleoyl-CoA: lysophosphatidate acyltransferase (LOA1, ALE1, TGL4, SLC1, TGL5)
4. Transport: PA(16:0/18:1(11Z)) [Mitochondrial Outer Membrane] => PA(16:0/18:1(11Z)) [Inner Membrane]; transporter: Ups1/Mdm35p heterodimer (UPS1, MDM35)
5. Transport: PA(16:0/18:1(11Z)) [Endoplasmic Reticulum] => PA(16:0/18:1(11Z)) [Mitochondrial Outer Membrane]; transporter: ERMES COMPLEX (MMM1, MDM12, MDM10, MDM34)
6. Cytidine triphosphate + PA(16:0/18:1(11Z)) + Hydrogen Ion => CDP-DG(16:0/18:1(11Z)) + Pyrophosphate; catalyst: Phosphatidate cytidylyltransferase (CDS1, TAM41); EC 2.7.7.41
7. CDP-DG(16:0/18:1(11Z)) + Glycerol 3-phosphate => Cytidine monophosphate + Hydrogen Ion + PGP(16:0/18:1(11Z)); catalyst: CDP-diacylglycerol--glycerol-3-phosphate 3-phosphatidyltransferase (PGS1); EC 2.7.8.5
8. Water + PGP(16:0/18:1(11Z)) => PG(16:0/18:1(11Z)) + Phosphate; catalyst: Phosphatidylglycerophosphatase GEP4, mitochondrial (GEP4); EC 3.1.3.27
9. PG(16:0/18:1(11Z)) + CDP-DG(18:1(11Z)/18:1(11Z)) => Cytidine monophosphate + Hydrogen Ion + CL(16:0/18:1(11Z)/18:1(11Z)/18:1(11Z)); catalyst: Cardiolipin synthase (CMP-forming) (CRD1); EC 2.7.8.41
10. CL(16:0/18:1(11Z)/18:1(11Z)/18:1(11Z)) => CL(16:0/18:1(11Z)/18:1(11Z)/18:1(11Z)) (the change is not specified)
11. CL(16:0/18:1(11Z)/18:1(11Z)/18:1(11Z)) => 1-MLCL(0:0/16:0/16:0/16:0); catalyst: lipase Cldp1 (CENPK1137D_3078)
12. 1-MLCL(0:0/16:0/16:0/16:0) => 2-MLCL(16:0/16:0/16:0/0:0)
13. 2-MLCL(16:0/16:0/16:0/0:0) => 2-MLCL(16:0/16:0/16:0/0:0) (the change is not specified)
14. 2-MLCL(16:0/16:0/16:0/0:0) => CL(16:0/18:1(11Z)/18:1(11Z)/18:1(11Z)); catalyst: transacylase Taz1p (CENPK1137D_1833)

References:
PMID 24184646, PMID 8196651, PMID 7961476, PMID 15210723, PMID 7476212, PMID 8789261, PMID 9169874, PMID 11544256, PMID 8196765, PMID 24374639, PMID 7608137, PMID 1332308, PMID 8972579